Geraniol degradation in Escherichia coli O104 H4 str 11 4632 C1
Subsystem of AGORA2 Escherichia coli O104 H4 str 11 4632 C1, a genome-scale metabolic model of Escherichia coli O104 H4 str 11 4632 C1, version 2.01. It holds 4 reactions and 9 genes.

- Geranyl diphosphate + H2O <-> (3R)-Linalool + Diphosphate in the cytosol. geranyl-diphosphate diphosphate-lyase [(3R)-linalool-forming], encoded by EUKG_RS12265 or WP_001386685.1.
- H2O + NAD+ + trans-Citral <-> Geranic acid + 2 H+ + NADH in the cytosol. geranial:NAD+ oxidoreductase, encoded by WP_000799956.1 or EUKG_RS22590 or WP_001289162.1.
- 3-Hydroxy-5-methylhex-4-enoyl-CoA + NAD+ <-> 5-Methyl-3-oxo-4-hexenoyl-CoA + H+ + NADH in the cytosol. 3-hydroxy-5-methylhex-4-enoyl-CoA:NAD+ oxidoreductase, encoded by EUKG_RS03955 or EUKG_RS20305.
- 3-Hydroxy-3-(4-methylpent-3-en-1-yl)glutaryl-CoA <-> 7-Methyl-3-oxo-6-octenoyl-CoA + Acetate in the cytosol. 3-hydroxy-3-(4-methylpent-3-en-1-yl)glutaryl-CoA acetate-lyase, encoded by WP_000224714.1 or EUKG_RS23565.

Genes: EUKG_RS12265, WP_001386685.1, WP_000799956.1, EUKG_RS22590, WP_001289162.1, EUKG_RS03955, EUKG_RS20305, WP_000224714.1, EUKG_RS23565